Inositol phosphate metabolism - Listeria monocytogenes SLCC2755 (serotype 1/2b)
KEGG pathway lmw00562
Organism: Listeria monocytogenes SLCC2755 (serotype 1/2b) (Prokaryotes > Bacteria > Bacilli > Listeria)
The steps and any description are KEGG's general ones. This genome's genes are matched to them by orthology.
Class: Metabolism > Carbohydrate metabolism

## Reactions
  1D-myo-Inositol 3-phosphate => myo-Inositol. 1D-myo-Inositol 3-phosphate + H2O <=> myo-Inositol + Orthophosphate (R01187, EC 3.1.3.25). Catalysed by myo-inositol-1(or 4)-monophosphatase: LMOSLCC2755_1064.
  1-Phosphatidyl-D-myo-inositol => Inositol 1-phosphate. 1-Phosphatidyl-D-myo-inositol + H2O <=> Inositol 1-phosphate + 1,2-Diacyl-sn-glycerol (R03332, EC 3.1.4.3, 4.6.1.13). Catalysed by phospholipase C: plcB (LMOSLCC2755_0204); 1-phosphatidylinositol phosphodiesterase: plcA (LMOSLCC2755_0200).
  Inositol 1-phosphate => myo-Inositol. Inositol 1-phosphate + H2O <=> myo-Inositol + Orthophosphate (R01185, EC 3.1.3.25). Catalysed by myo-inositol-1(or 4)-monophosphatase: LMOSLCC2755_1064.
  3D-3,5/4-Trihydroxycyclohexane-1,2-dione => 5-Deoxy-D-glucuronate. 3D-3,5/4-Trihydroxycyclohexane-1,2-dione + H2O <=> 5-Deoxy-D-glucuronate (R08603, EC 3.7.1.22). Catalysed by 3D-(3,5/4)-trihydroxycyclohexane-1,2-dione acylhydrolase (decyclizing): iolD (LMOSLCC2755_0384).
  5-Deoxy-D-glucuronate <=> 2-Deoxy-5-keto-D-gluconic acid (R08503, EC 5.3.1.30). Catalysed by 5-deoxy-glucuronate isomerase: iolB (LMOSLCC2755_0382).
  2-Deoxy-5-keto-D-gluconic acid => 2-Deoxy-5-keto-D-gluconic acid 6-phosphate. 2-Deoxy-5-keto-D-gluconic acid + ATP <=> 2-Deoxy-5-keto-D-gluconic acid 6-phosphate + ADP (R05661, EC 2.7.1.92). Catalysed by 5-dehydro-2-deoxygluconokinase: iolC (LMOSLCC2755_0383).
  2-Deoxy-5-keto-D-gluconic acid 6-phosphate => Glycerone phosphate + 3-Oxopropanoate. 2-Deoxy-5-keto-D-gluconic acid 6-phosphate <=> 3-Oxopropanoate + Glycerone phosphate (R05378, EC 4.1.2.29). Catalysed by 6-phospho-5-dehydro-2-deoxy-D-gluconate aldolase: fbaA (LMOSLCC2755_2562).
  3-Oxopropanoate => Acetyl-CoA. 3-Oxopropanoate + CoA + NAD+ <=> Acetyl-CoA + CO2 + NADH + H+ (R00705, EC 1.2.1.18, 1.2.1.27). Catalysed by malonate-semialdehyde dehydrogenase (acetylating) / methylmalonate-semialdehyde dehydrogenase: iolA (LMOSLCC2755_0381).
  3-Oxopropanoate => Acetyl-CoA. 3-Oxopropanoate + CoA + NADP+ <=> Acetyl-CoA + CO2 + NADPH + H+ (R00706, EC 1.2.1.18). Catalysed by malonate-semialdehyde dehydrogenase (acetylating) / methylmalonate-semialdehyde dehydrogenase: iolA.
  Glycerone phosphate => D-Glyceraldehyde 3-phosphate. D-Glyceraldehyde 3-phosphate <=> Glycerone phosphate (R01015, EC 5.3.1.1). Catalysed by triosephosphate isomerase (TIM): tpiA-1 (LMOSLCC2755_0347), tpi (LMOSLCC2755_2461).
  myo-Inositol 4-phosphate => myo-Inositol. myo-Inositol 4-phosphate + H2O <=> myo-Inositol + Orthophosphate (R01186, EC 3.1.3.25). Catalysed by myo-inositol-1(or 4)-monophosphatase: LMOSLCC2755_1064.
